Pathway: Biosynthesis of amino acids - Rhodococcus sp. PAMC28705
KEGG pathway rhpm01230
Organism: Rhodococcus sp. PAMC28705 (Prokaryotes > Bacteria > Actinomycetota > Rhodococcus)
Projected from a reference pathway through KEGG orthologs, so not all of it need apply to this organism.
Only part of this genome's gene assignments is listed here.
Class: Pathway map

This map presents a modular architecture of the biosynthesis pathways of twenty amino acids, which may be viewed as consisting of the core part and its extensions. The core part is the KEGG module for conversion of three-carbon compounds from glyceraldehyde-3P to pyruvate, together with the pathways around serine and glycine. This KEGG module is the most conserved one in the KEGG MODULE database and is found in almost all the completely sequenced genomes. The extensions are the pathways containing the reaction modules RM001, RM033, RM032, and RM002 for biosynthesis of branched-chain amino acids (left) and basic amino acids (bottom), and the pathways for biosynthesis of histidine and aromatic amino acids (top right). It is interesting to note that the so-called essential amino acids that cannot be synthesized in human and other organisms generally appear in these extensions. Furthermore, the bottom extension of basic amino acids appears to be most divergent containing multiple pathways for lysine biosynthesis and multiple gene sets for arginine biosynthesis.

Isoleucine biosynthesis, threonine => 2-oxobutanoate => isoleucine (module M00570, complete in this genome):
1) L-Threonine => 2-Oxobutanoate. Reaction R00996.
2) 2-Oxobutanoate => (S)-2-Aceto-2-hydroxybutanoate. Pyruvate + 2-Oxobutanoate <=> (S)-2-Aceto-2-hydroxybutanoate + CO2 (R08648, EC 2.2.1.6). Catalysed by acetolactate synthase I/III small subunit: ilvN (E5769_11565).
3) (S)-2-Aceto-2-hydroxybutanoate <=> (R)-3-Hydroxy-3-methyl-2-oxopentanoate (R05069, EC 1.1.1.86). Catalysed by ketol-acid reductoisomerase: ilvC (E5769_11570).
4) (R)-3-Hydroxy-3-methyl-2-oxopentanoate => (R)-2,3-Dihydroxy-3-methylpentanoate. (R)-2,3-Dihydroxy-3-methylpentanoate + NADP+ <=> (R)-3-Hydroxy-3-methyl-2-oxopentanoate + NADPH + H+ (R05068, EC 1.1.1.86). Catalysed by ketol-acid reductoisomerase: ilvC.
5) (R)-2,3-Dihydroxy-3-methylpentanoate => (S)-3-Methyl-2-oxopentanoic acid. (R)-2,3-Dihydroxy-3-methylpentanoate <=> (S)-3-Methyl-2-oxopentanoic acid + H2O (R05070, EC 4.2.1.9). Catalysed by dihydroxy-acid dehydratase: ilvD (E5769_05400), ilvD (E5769_11550).
6) (S)-3-Methyl-2-oxopentanoic acid <=> L-Isoleucine. Reaction R02199.

Valine/isoleucine biosynthesis, pyruvate => valine / 2-oxobutanoate => isoleucine (module M00019, partly present):
1) Pyruvate => (S)-2-Acetolactate. (S)-2-Acetolactate + CO2 <=> 2 Pyruvate (R00226, EC 2.2.1.6). Catalysed by acetolactate synthase I/III small subunit: ilvN.
2) (S)-2-Acetolactate <=> 3-Hydroxy-3-methyl-2-oxobutanoic acid (R05071, EC 1.1.1.86). Catalysed by ketol-acid reductoisomerase: ilvC.
3) 3-Hydroxy-3-methyl-2-oxobutanoic acid => (R)-2,3-Dihydroxy-3-methylbutanoate. (R)-2,3-Dihydroxy-3-methylbutanoate + NADP+ <=> 3-Hydroxy-3-methyl-2-oxobutanoic acid + NADPH + H+ (R04440, EC 1.1.1.86). Catalysed by ketol-acid reductoisomerase: ilvC.
* Alternative to steps 2-3: (S)-2-Acetolactate => (R)-2,3-Dihydroxy-3-methylbutanoate. (R)-2,3-Dihydroxy-3-methylbutanoate + NADP+ <=> (S)-2-Acetolactate + NADPH + H+ (R04439, EC 1.1.1.86). Catalysed by ketol-acid reductoisomerase: ilvC.
4) (R)-2,3-Dihydroxy-3-methylbutanoate => 3-Methyl-2-oxobutanoic acid. (R)-2,3-Dihydroxy-3-methylbutanoate <=> 3-Methyl-2-oxobutanoic acid + H2O (R04441, EC 4.2.1.9). Catalysed by dihydroxy-acid dehydratase: ilvD.
5) 3-Methyl-2-oxobutanoic acid <=> L-Valine. Reaction R01214.
6) New starting compound: 2-Oxobutanoate => (S)-2-Aceto-2-hydroxybutanoate. Reaction R08648 (ilvN), as in step 2 of module M00570.
7) (S)-2-Aceto-2-hydroxybutanoate => (R)-3-Hydroxy-3-methyl-2-oxopentanoate. Reaction R05069 (ilvC), as in step 3 of module M00570.
8) (R)-3-Hydroxy-3-methyl-2-oxopentanoate => (R)-2,3-Dihydroxy-3-methylpentanoate. Reaction R05068 (ilvC), as in step 4 of module M00570.
9) (R)-2,3-Dihydroxy-3-methylpentanoate => (S)-3-Methyl-2-oxopentanoic acid. Reaction R05070 (ilvD), as in step 5 of module M00570.
10) (S)-3-Methyl-2-oxopentanoic acid <=> L-Isoleucine. Reaction R02199.

Arginine biosynthesis, ornithine => arginine (module M00844, partly present):
1) Carbamoyl phosphate + L-Ornithine => L-Citrulline. Carbamoyl phosphate + L-Ornithine <=> Orthophosphate + L-Citrulline (R01398, EC 2.1.3.3). Catalysed by ornithine carbamoyltransferase: argF (E5769_15090).
2) L-Citrulline + L-Aspartate => N-(L-Arginino)succinate. Reaction R01954.
3) N-(L-Arginino)succinate => L-Arginine + Fumarate. N-(L-Arginino)succinate <=> Fumarate + L-Arginine (R01086, EC 4.3.2.1). Catalysed by argininosuccinate lyase: argH (E5769_15075).

Further reactions:
* 4-Phospho-L-aspartate => L-Aspartate 4-semialdehyde. L-Aspartate 4-semialdehyde + Orthophosphate + NADP+ <=> 4-Phospho-L-aspartate + NADPH + H+ (R02291, EC 1.2.1.11). Catalysed by aspartate-semialdehyde dehydrogenase: E5769_02305.
* L-Aspartate 4-semialdehyde => (2S,4S)-4-Hydroxy-2,3,4,5-tetrahydrodipicolinate. L-Aspartate 4-semialdehyde + Pyruvate <=> (2S,4S)-4-Hydroxy-2,3,4,5-tetrahydrodipicolinate + H2O (R10147, EC 4.3.3.7). Catalysed by 4-hydroxy-tetrahydrodipicolinate synthase: dapA (E5769_12420).
* 2,3,4,5-Tetrahydrodipicolinate => N-Succinyl-2-L-amino-6-oxoheptanedioate. Succinyl-CoA + 2,3,4,5-Tetrahydrodipicolinate + H2O <=> CoA + N-Succinyl-2-L-amino-6-oxoheptanedioate (R04365, EC 2.3.1.117). Catalysed by 2,3,4,5-tetrahydropyridine-2,6-dicarboxylate N-succinyltransferase: dapD (E5769_20615).
* L-Homocysteine => L-Methionine. 5-Methyltetrahydrofolate + L-Homocysteine <=> Tetrahydrofolate + L-Methionine (R00946, EC 2.1.1.13). Catalysed by 5-methyltetrahydrofolate--homocysteine methyltransferase: metH (E5769_13795).
* N-Acetyl-L-glutamate => N-Acetyl-L-glutamate 5-phosphate. ATP + N-Acetyl-L-glutamate <=> ADP + N-Acetyl-L-glutamate 5-phosphate (R02649, EC 2.7.2.8). Catalysed by acetylglutamate kinase: argB (E5769_15100).
* Phosphoenolpyruvate + D-Erythrose 4-phosphate => 2-Dehydro-3-deoxy-D-arabino-heptonate 7-phosphate. Phosphoenolpyruvate + D-Erythrose 4-phosphate + H2O <=> 2-Dehydro-3-deoxy-D-arabino-heptonate 7-phosphate + Orthophosphate (R01826, EC 2.5.1.54). Catalysed by 3-deoxy-7-phosphoheptulonate synthase: E5769_15920.
* 5-O-(1-Carboxyvinyl)-3-phosphoshikimate => Chorismate. 5-O-(1-Carboxyvinyl)-3-phosphoshikimate <=> Chorismate + Orthophosphate (R01714, EC 4.2.3.5). Catalysed by chorismate synthase: aroC (E5769_13230).
* D-Glyceraldehyde 3-phosphate <=> 3-Phospho-D-glyceroyl phosphate. D-Glyceraldehyde 3-phosphate + Orthophosphate + NAD+ <=> 3-Phospho-D-glyceroyl phosphate + NADH + H+ (R01061, EC 1.2.1.12). Catalysed by glyceraldehyde 3-phosphate dehydrogenase (phosphorylating): gap (E5769_13405).
* Phosphoenolpyruvate => Pyruvate. ATP + Pyruvate <=> ADP + Phosphoenolpyruvate (R00200, EC 2.7.1.40). Catalysed by pyruvate kinase: pyk (E5769_15360).
* D-Erythrose 4-phosphate + D-Fructose 6-phosphate <=> Sedoheptulose 7-phosphate + D-Glyceraldehyde 3-phosphate. Sedoheptulose 7-phosphate + D-Glyceraldehyde 3-phosphate <=> D-Erythrose 4-phosphate + D-Fructose 6-phosphate (R08575, EC 2.2.1.2). Catalysed by transaldolase: tal (E5769_13445).
* D-Fructose 1,6-bisphosphate <=> D-Glyceraldehyde 3-phosphate. D-Fructose 1,6-bisphosphate <=> Glycerone phosphate + D-Glyceraldehyde 3-phosphate (R01068, EC 4.1.2.13). Catalysed by fructose-bisphosphate aldolase, class II: fbaA (E5769_01080).
* (R)-2-Methylmalate => 2-Methylmaleate. (R)-2-Methylmalate <=> 2-Methylmaleate + H2O (R03896, EC 4.2.1.35). Catalysed by 3-isopropylmalate/(R)-2-methylmalate dehydratase large subunit: leuC (E5769_11630); 3-isopropylmalate/(R)-2-methylmalate dehydratase small subunit: leuD (E5769_11635).
* 2-Methylmaleate => D-erythro-3-Methylmalate. 2-Methylmaleate + H2O <=> D-erythro-3-Methylmalate (R03898, EC 4.2.1.35). Catalysed by 3-isopropylmalate/(R)-2-methylmalate dehydratase large subunit: leuC; 3-isopropylmalate/(R)-2-methylmalate dehydratase small subunit: leuD.
* O-Phospho-L-serine => L-Serine. O-Phospho-L-serine + H2O <=> L-Serine + Orthophosphate (R00582, EC 3.1.3.3). Catalysed by phosphoserine phosphatase: serB (E5769_11350).
* Phosphoribosyl-AMP => 5-(5-Phospho-D-ribosylaminoformimino)-1-(5-phosphoribosyl)-imidazole-4-carboxamide. Phosphoribosyl-AMP + H2O <=> 5-(5-Phospho-D-ribosylaminoformimino)-1-(5-phosphoribosyl)-imidazole-4-carboxamide (R04037, EC 3.5.4.19). Catalysed by phosphoribosyl-AMP cyclohydrolase: hisI (E5769_15415).
* N-(5'-Phospho-D-1'-ribulosylformimino)-5-amino-1-(5''-phospho-D-ribosyl)-4-imidazolecarboxamide => D-erythro-1-(Imidazol-4-yl)glycerol 3-phosphate. N-(5'-Phospho-D-1'-ribulosylformimino)-5-amino-1-(5''-phospho-D-ribosyl)-4-imidazolecarboxamide + L-Glutamine <=> D-erythro-1-(Imidazol-4-yl)glycerol 3-phosphate + 1-(5'-Phosphoribosyl)-5-amino-4-imidazolecarboxamide + L-Glutamate (R04558, EC 4.3.2.10). Catalysed by imidazole glycerol-phosphate synthase subunit HisF: hisF (E5769_15420).
* 3-Methyl-2-oxobutanoic acid => alpha-Isopropylmalate. alpha-Isopropylmalate + CoA <=> Acetyl-CoA + 3-Methyl-2-oxobutanoic acid + H2O (R01213, EC 2.3.3.13). Catalysed by 2-isopropylmalate synthase: leuA (E5769_02325).
* alpha-Isopropylmalate => (2R,3S)-3-Isopropylmalate. (2R,3S)-3-Isopropylmalate <=> alpha-Isopropylmalate (R10170, EC 4.2.1.33). Catalysed by 3-isopropylmalate/(R)-2-methylmalate dehydratase large subunit: leuC; 3-isopropylmalate/(R)-2-methylmalate dehydratase small subunit: leuD.
* L-Aspartate => L-Asparagine. ATP + L-Aspartate + L-Glutamine + H2O <=> AMP + Diphosphate + L-Asparagine + L-Glutamate (R00578, EC 6.3.5.4). Catalysed by asparagine synthase (glutamine-hydrolysing): asnB (E5769_16050).
* L-Glutamate => L-Glutamine. ATP + L-Glutamate + Ammonia <=> ADP + Orthophosphate + L-Glutamine (R00253, EC 6.3.1.2). Catalysed by glutamine synthetase: glnA (E5769_16140), glnA (E5769_16170).
* L-Glutamine => L-Glutamate. 2 L-Glutamate + NADP+ <=> L-Glutamine + 2-Oxoglutarate + NADPH + H+ (R00114, EC 1.4.1.13). Catalysed by glutamate synthase (NADPH) large chain: gltB (E5769_03925); glutamate synthase (NADPH) small chain: E5769_03930.
* L-Histidinol => L-Histidine. L-Histidinol + 2 NAD+ + H2O <=> L-Histidine + 2 NADH + 2 H+ (R01158, EC 1.1.1.23). Catalysed by histidinol dehydrogenase: hisD (E5769_15460).

Modules complete in this genome:
* Isoleucine biosynthesis, threonine => 2-oxobutanoate => isoleucine (M00570)
